Pathway: Carbon metabolism - Methanothermus sociabilis JCM 10723
KEGG pathway msoc01200
Organism: Methanothermus sociabilis JCM 10723 (Prokaryotes > Archaea > Methanobacteriota > Methanobacteriales)
Genes are placed on KEGG's reference pathway by orthology. The organism may not use every step.
Only part of this genome's gene assignments is listed here.
Class: Pathway map

[Methanogenesis, CO2 => methane (module M00567, complete in this genome)]
1) CO2 <=> Formylmethanofuran. Reaction R03015.
2) Formylmethanofuran => 5-Formyl-5,6,7,8-tetrahydromethanopterin. Reaction R03390.
3) 5-Formyl-5,6,7,8-tetrahydromethanopterin <=> 5,10-Methenyltetrahydromethanopterin. Reaction R03464.
4) 5,10-Methenyltetrahydromethanopterin => 5,10-Methylenetetrahydromethanopterin. Reaction R04456 or R04455.
5) 5,10-Methylenetetrahydromethanopterin => 5-Methyl-5,6,7,8-tetrahydromethanopterin. 5,10-Methylenetetrahydromethanopterin + Reduced coenzyme F420 <=> 5-Methyl-5,6,7,8-tetrahydromethanopterin + Coenzyme F420 (R04464, EC 1.5.98.2). Catalysed by 5,10-methylenetetrahydromethanopterin reductase: mer (JCM10723_12940).
6) 5-Methyl-5,6,7,8-tetrahydromethanopterin + Coenzyme M => 2-(Methylthio)ethanesulfonate. 5-Methyl-5,6,7,8-tetrahydromethanopterin + Coenzyme M + 2 Sodium cation(side 1) <=> 5,6,7,8-Tetrahydromethanopterin + 2-(Methylthio)ethanesulfonate + 2 Sodium cation(side 2) (R04347, EC 7.2.1.4). Catalysed by tetrahydromethanopterin S-methyltransferase subunit A: mtrA (JCM10723_04820); tetrahydromethanopterin S-methyltransferase subunit C: mtrC (JCM10723_04840); tetrahydromethanopterin S-methyltransferase subunit D: mtrD (JCM10723_04850); tetrahydromethanopterin S-methyltransferase subunit E: mtrE (JCM10723_04860); tetrahydromethanopterin S-methyltransferase subunit F: mtrF (JCM10723_04810).
7) 2-(Methylthio)ethanesulfonate + Coenzyme B => Methane + Coenzyme M 7-mercaptoheptanoylthreonine-phosphate heterodisulfide. Reaction R04541.
8) Coenzyme M 7-mercaptoheptanoylthreonine-phosphate heterodisulfide => Coenzyme B + Coenzyme M. Coenzyme B + Coenzyme M + 2 Oxidized ferredoxin <=> Coenzyme M 7-mercaptoheptanoylthreonine-phosphate heterodisulfide + 2 Reduced ferredoxin + 2 H+ (R11931, EC 1.8.7.3). Catalysed by heterodisulfide reductase subunit C2: hdrC (JCM10723_04190). Alternatively: Coenzyme B + Coenzyme M + 2 Coenzyme F420 + 2 Reduced ferredoxin + 2 H+ <=> Coenzyme M 7-mercaptoheptanoylthreonine-phosphate heterodisulfide + 2 Reduced coenzyme F420 + 2 Oxidized ferredoxin (R11928, EC 1.8.98.4). Catalysed by heterodisulfide reductase subunit C2: hdrC. Alternatively: Coenzyme B + Coenzyme M + 2 Reduced ferredoxin + 2 H+ <=> Coenzyme M 7-mercaptoheptanoylthreonine-phosphate heterodisulfide + 2 Oxidized ferredoxin + 2 Hydrogen (R11943, EC 1.8.98.5). Catalysed by heterodisulfide reductase subunit C2: hdrC. Alternatively: Coenzyme B + Coenzyme M + 2 Reduced ferredoxin + 2 CO2 + 2 H+ <=> Coenzyme M 7-mercaptoheptanoylthreonine-phosphate heterodisulfide + 2 Oxidized ferredoxin + 2 Formate (R11944, EC 1.8.98.6). Catalysed by heterodisulfide reductase subunit C2: hdrC.

[Further reactions]
* Succinate <=> Succinyl-CoA. ATP + Succinate + CoA <=> ADP + Orthophosphate + Succinyl-CoA (R00405, EC 6.2.1.5). Catalysed by succinyl-CoA synthetase alpha subunit: sucD (JCM10723_10310); succinyl-CoA synthetase beta subunit: sucC (JCM10723_10520).
* D-Glyceraldehyde 3-phosphate <=> Glycerone phosphate (R01015, EC 5.3.1.1). Catalysed by triosephosphate isomerase (TIM): tpiA (JCM10723_11770).
* 3-Phospho-D-glycerate <=> 2-Phospho-D-glycerate. 2-Phospho-D-glycerate <=> 3-Phospho-D-glycerate (R01518, EC 5.4.2.12). Catalysed by 2,3-bisphosphoglycerate-independent phosphoglycerate mutase: JCM10723_01220.
* O-Phospho-L-serine => L-Serine. O-Phospho-L-serine + H2O <=> L-Serine + Orthophosphate (R00582, EC 3.1.3.3). Catalysed by phosphoserine phosphatase: serB (JCM10723_11990).
* Links Coenzyme M + 5-Methyl-H4SPT and 2-(Methylthio)ethanesulfonate + Tetrahydrosarcinapterin. 5-Methyl-H4SPT + Coenzyme M + 2 Sodium cation(side 1) <=> Tetrahydrosarcinapterin + 2-(Methylthio)ethanesulfonate + 2 Sodium cation(side 2) (R12291, EC 7.2.1.4). Catalysed by tetrahydromethanopterin S-methyltransferase subunit A: mtrA; tetrahydromethanopterin S-methyltransferase subunit C: mtrC; tetrahydromethanopterin S-methyltransferase subunit D: mtrD; tetrahydromethanopterin S-methyltransferase subunit E: mtrE; tetrahydromethanopterin S-methyltransferase subunit F: mtrF.

[Modules complete in this genome]
* Methanogenesis, CO2 => methane (M00567)
